Porphyrin metabolism - Acetobacter pasteurianus IFO 3283-01-42C
KEGG pathway apw00860
Organism: Acetobacter pasteurianus IFO 3283-01-42C (Prokaryotes > Bacteria > Alphaproteobacteria > Acetobacter)
The steps and any description are KEGG's general ones. This genome's genes are matched to them by orthology.
Class: Metabolism > Metabolism of cofactors and vitamins

Cobalamin biosynthesis, cobyrinate a,c-diamide => cobalamin (module M00122, complete in this genome):
Step 1: Cob(II)yrinate a,c diamide => Adenosyl cobyrinate a,c diamide. 2 ATP + 2 Cob(II)yrinate a,c diamide + [Reduced NADPH---hemoprotein reductase] <=> 2 Triphosphate + 2 Adenosyl cobyrinate a,c diamide + [Oxidized NADPH---hemoprotein reductase] (R12184, EC 2.5.1.17). Catalysed by cob(I)alamin adenosyltransferase: APA42C_07140; cob(I)alamin adenosyltransferase: cobOP (APA42C_22490).
Step 2: Adenosyl cobyrinate a,c diamide => Adenosyl cobyrinate hexaamide. Adenosyl cobyrinate a,c diamide + 4 L-Glutamine + 4 ATP + 4 H2O <=> Adenosyl cobyrinate hexaamide + 4 L-Glutamate + 4 Orthophosphate + 4 ADP (R05225, EC 6.3.5.10). Catalysed by adenosylcobyric acid synthase: cobQ (APA42C_22480).
Step 3: Adenosyl cobyrinate hexaamide => Adenosyl cobinamide. ATP + Adenosyl cobyrinate hexaamide + (R)-1-Aminopropan-2-ol <=> ADP + Orthophosphate + Adenosyl cobinamide (R07302, EC 6.3.1.10). Catalysed by cobalamin biosynthesis protein CobC: APA42C_22460; adenosylcobinamide-phosphate synthase: cobD_cbiB (APA42C_22450).
Step 4: Adenosyl cobinamide => Adenosyl cobinamide phosphate. Adenosyl cobinamide + ATP <=> Adenosyl cobinamide phosphate + ADP (R05221, EC 2.7.1.156). Catalysed by adenosylcobinamide kinase / adenosylcobinamide-phosphate guanylyltransferase: cobP (APA42C_22420). Alternatively: Adenosyl cobinamide + GTP <=> Adenosyl cobinamide phosphate + GDP (R06558, EC 2.7.1.156). Catalysed by adenosylcobinamide kinase / adenosylcobinamide-phosphate guanylyltransferase: cobP.
* Alternative to steps 3-4: Adenosyl cobyrinate hexaamide => Adenosyl cobinamide phosphate. Adenosyl cobyrinate hexaamide + D-1-Aminopropan-2-ol O-phosphate + ATP <=> Adenosyl cobinamide phosphate + ADP + Orthophosphate (R06529, EC 6.3.1.10). Catalysed by cobalamin biosynthesis protein CobC: APA42C_22460; adenosylcobinamide-phosphate synthase: cobD_cbiB.
Step 5: Adenosyl cobinamide phosphate => Adenosine-GDP-cobinamide. Adenosyl cobinamide phosphate + GTP <=> Adenosine-GDP-cobinamide + Diphosphate (R05222, EC 2.7.7.62). Catalysed by adenosylcobinamide kinase / adenosylcobinamide-phosphate guanylyltransferase: cobP.
Step 6: New starting compound: Dimethylbenzimidazole => N1-(5-Phospho-alpha-D-ribosyl)-5,6-dimethylbenzimidazole. Nicotinate D-ribonucleotide + Dimethylbenzimidazole <=> Nicotinate + N1-(5-Phospho-alpha-D-ribosyl)-5,6-dimethylbenzimidazole + H+ (R04148, EC 2.4.2.21). Catalysed by nicotinate-nucleotide--dimethylbenzimidazole phosphoribosyltransferase: APA42C_22430.
Step 7: N1-(5-Phospho-alpha-D-ribosyl)-5,6-dimethylbenzimidazole => alpha-Ribazole. N1-(5-Phospho-alpha-D-ribosyl)-5,6-dimethylbenzimidazole + H2O <=> alpha-Ribazole + Orthophosphate (R04594, EC 3.1.3.73). Catalysed by alpha-ribazole phosphatase: APA42C_22500, APA42C_25880.
Step 8: Adenosine-GDP-cobinamide + alpha-Ribazole => Cobamide coenzyme. Cobamide coenzyme + GMP <=> Adenosine-GDP-cobinamide + alpha-Ribazole (R05223, EC 2.7.8.26). Catalysed by adenosylcobinamide-GDP ribazoletransferase: APA42C_22440.

Cobalamin biosynthesis, anaerobic, uroporphyrinogen III => sirohydrochlorin => cobyrinate a,c-diamide (module M00924, partly present):
Step 1: Uroporphyrinogen III => Precorrin 2. 2 S-Adenosyl-L-methionine + Uroporphyrinogen III <=> 2 S-Adenosyl-L-homocysteine + Precorrin 2 (R03194, EC 2.1.1.107). Catalysed by uroporphyrin-III C-methyltransferase / precorrin-2 dehydrogenase / sirohydrochlorin ferrochelatase: APA42C_21940.
Step 2: Precorrin 2 => Sirohydrochlorin. Precorrin 2 + NAD+ <=> Sirohydrochlorin + NADH + H+ (R03947, EC 1.3.1.76). Catalysed by uroporphyrin-III C-methyltransferase / precorrin-2 dehydrogenase / sirohydrochlorin ferrochelatase: APA42C_21940.
Step 3: Sirohydrochlorin => Cobalt-sirohydrochlorin. Reaction R05807. No gene is listed for this step.
Step 4: Cobalt-sirohydrochlorin => Cobalt-factor III. Cobalt-sirohydrochlorin + S-Adenosyl-L-methionine <=> Cobalt-factor III + S-Adenosyl-L-homocysteine (R05808, EC 2.1.1.151). Catalysed by precorrin-2/cobalt-factor-2 C20-methyltransferase: APA42C_14540.
Step 5: Cobalt-factor III => Cobalt-precorrin 4. S-Adenosyl-L-methionine + Cobalt-factor III + Reduced acceptor <=> S-Adenosyl-L-homocysteine + Cobalt-precorrin 4 + Acceptor (R11580, EC 2.1.1.272). Catalysed by precorrin-3B C17-methyltransferase / cobalt-factor III methyltransferase: APA42C_14530.
Step 6: Cobalt-precorrin 4 => Cobalt-precorrin 5A. Cobalt-precorrin 4 + S-Adenosyl-L-methionine <=> Cobalt-precorrin 5A + S-Adenosyl-L-homocysteine (R05810, EC 2.1.1.271). Catalysed by precorrin-4/cobalt-precorrin-4 C11-methyltransferase: APA42C_14490.
Step 7: Cobalt-precorrin 5A => Cobalt-precorrin 5B. Cobalt-precorrin 5A + H2O <=> Cobalt-precorrin 5B + Acetaldehyde (R07772, EC 3.7.1.12). Catalysed by cobalt-precorrin 5A hydrolase: cbiG (APA42C_14500).
Step 8: Cobalt-precorrin 5B => Cobalt-precorrin 6. Cobalt-precorrin 5B + S-Adenosyl-L-methionine <=> Cobalt-precorrin 6 + S-Adenosyl-L-homocysteine (R07773, EC 2.1.1.195). Catalysed by cobalt-precorrin-5B (C1)-methyltransferase: cbiD (APA42C_14480).
Step 9: Cobalt-precorrin 6 => Cobalt-dihydro-precorrin 6. Cobalt-precorrin 6 + NADH + H+ <=> Cobalt-dihydro-precorrin 6 + NAD+ (R05812, EC 1.3.1.106). Catalysed by precorrin-6A/cobalt-precorrin-6A reductase: APA42C_14520.
Step 10: Cobalt-dihydro-precorrin 6 => Cobalt-precorrin 7. Cobalt-dihydro-precorrin 6 + S-Adenosyl-L-methionine <=> Cobalt-precorrin 7 + S-Adenosyl-L-homocysteine + CO2 (R07774, EC 2.1.1.196). Catalysed by precorrin-6B C5,15-methyltransferase / cobalt-precorrin-6B C5,C15-methyltransferase: APA42C_14510.
Step 11: Cobalt-precorrin 7 => Cobalt-precorrin 8. Cobalt-precorrin 7 + S-Adenosyl-L-methionine <=> Cobalt-precorrin 8 + S-Adenosyl-L-homocysteine (R07775, EC 2.1.1.289). Catalysed by precorrin-6B C5,15-methyltransferase / cobalt-precorrin-6B C5,C15-methyltransferase: APA42C_14510.
Step 12: Cobalt-precorrin 8 <=> Cobyrinate (R05814, EC 5.4.99.60). Catalysed by precorrin-8X/cobalt-precorrin-8 methylmutase: cobH (APA42C_14550).
Step 13: Cobyrinate => Cob(II)yrinate a,c diamide. Cobyrinate + 2 L-Glutamine + 2 ATP + 2 H2O <=> Cob(II)yrinate a,c diamide + 2 L-Glutamate + 2 ADP + 2 Orthophosphate (R05815, EC 6.3.5.11). Catalysed by cobyrinic acid a,c-diamide synthase: cbiA (APA42C_22510).

Cobalamin biosynthesis, aerobic, uroporphyrinogen III => precorrin 2 => cobyrinate a,c-diamide (module M00925, partly present):
Step 1: Uroporphyrinogen III => Precorrin 2. Reaction R03194 (APA42C_21940), as in step 1 of module M00924.
Step 2: Precorrin 2 => Precorrin 3A. S-Adenosyl-L-methionine + Precorrin 2 <=> S-Adenosyl-L-homocysteine + Precorrin 3A + H+ (R03948, EC 2.1.1.130). Catalysed by precorrin-2/cobalt-factor-2 C20-methyltransferase: APA42C_14540.
Step 3: Precorrin 3A => Precorrin 3B. Precorrin 3A + Oxygen + NADH + H+ <=> Precorrin 3B + NAD+ + H2O (R05217, EC 1.14.13.83). Catalysed by precorrin-3B synthase: cobG (APA42C_14560).
Step 4: Precorrin 3B => Precorrin 4. S-Adenosyl-L-methionine + Precorrin 3B <=> S-Adenosyl-L-homocysteine + Precorrin 4 (R05180, EC 2.1.1.131). Catalysed by precorrin-3B C17-methyltransferase / cobalt-factor III methyltransferase: APA42C_14530.
Step 5: Precorrin 4 => Precorrin 5. S-Adenosyl-L-methionine + Precorrin 4 <=> S-Adenosyl-L-homocysteine + Precorrin 5 (R05181, EC 2.1.1.133). Catalysed by precorrin-4/cobalt-precorrin-4 C11-methyltransferase: APA42C_14490.
Step 6: Precorrin 5 => Precorrin 6X. Reaction R05219. No gene is listed for this step.
Step 7: Precorrin 6X => Precorrin 6Y. Precorrin 6Y + NADP+ <=> Precorrin 6X + NADPH + H+ (R05150, EC 1.3.1.54). Catalysed by precorrin-6A/cobalt-precorrin-6A reductase: APA42C_14520.
Step 8: Precorrin 6Y => Precorrin 8X. 2 S-Adenosyl-L-methionine + Precorrin 6Y <=> 2 S-Adenosyl-L-homocysteine + Precorrin 8X + CO2 (R05149, EC 2.1.1.132). Catalysed by precorrin-6B C5,15-methyltransferase / cobalt-precorrin-6B C5,C15-methyltransferase: APA42C_14510.
Step 9: Precorrin 8X <=> Hydrogenobyrinate (R05177, EC 5.4.99.61). Catalysed by precorrin-8X/cobalt-precorrin-8 methylmutase: cobH.
Step 10: Hydrogenobyrinate => Hydrogenobyrinate a,c diamide. Hydrogenobyrinate + 2 L-Glutamine + 2 ATP + 2 H2O <=> Hydrogenobyrinate a,c diamide + 2 Orthophosphate + 2 L-Glutamate + 2 ADP (R05224, EC 6.3.5.9). Catalysed by cobyrinic acid a,c-diamide synthase: cbiA.
Step 11: Hydrogenobyrinate a,c diamide => Cob(II)yrinate a,c diamide. Hydrogenobyrinate a,c diamide + Cobalt ion + ATP + H2O <=> Cob(II)yrinate a,c diamide + Orthophosphate + ADP + H+ (R05227, EC 6.6.1.2). Catalysed by cobaltochelatase CobN: cobN (APA42C_22520); cobaltochelatase CobS: cobS (APA42C_11110); cobaltochelatase CobT: cobT (APA42C_11100).

Heme biosynthesis, plants and bacteria, glutamate => heme (module M00121, partly present):
Step 1: L-Glutamate => L-Glutamyl-tRNA(Glu). tRNA(Glu) + L-Glutamate + ATP <=> L-Glutamyl-tRNA(Glu) + Diphosphate + AMP (R05578, EC 6.1.1.17). Catalysed by glutamyl-tRNA synthetase: APA42C_07620, APA42C_19180.
Step 2: L-Glutamyl-tRNA(Glu) => (S)-4-Amino-5-oxopentanoate. Reaction R04109. No gene is listed for this step.
Step 3: (S)-4-Amino-5-oxopentanoate => 5-Aminolevulinate. Reaction R02272. No gene is listed for this step.
Step 4: 5-Aminolevulinate => Porphobilinogen. 2 5-Aminolevulinate <=> Porphobilinogen + 2 H2O (R00036, EC 4.2.1.24). Catalysed by porphobilinogen synthase: APA42C_19380.
Step 5: Porphobilinogen => Hydroxymethylbilane. 4 Porphobilinogen + H2O <=> Hydroxymethylbilane + 4 Ammonia (R00084, EC 2.5.1.61). Catalysed by hydroxymethylbilane synthase: APA42C_07970.
Step 6: Hydroxymethylbilane => Uroporphyrinogen III. Hydroxymethylbilane <=> Uroporphyrinogen III + H2O (R03165, EC 4.2.1.75). Catalysed by uroporphyrinogen-III synthase: APA42C_07980.
Step 7: Uroporphyrinogen III => Coproporphyrinogen III. Uroporphyrinogen III <=> Coproporphyrinogen III + 4 CO2 (R03197, EC 4.1.1.37). Catalysed by uroporphyrinogen decarboxylase: APA42C_26790.
Step 8: Coproporphyrinogen III => Protoporphyrinogen IX. Coproporphyrinogen III + Oxygen <=> Protoporphyrinogen IX + 2 CO2 + 2 H2O (R03220, EC 1.3.3.3). Catalysed by coproporphyrinogen III oxidase: APA42C_08060. Alternatively: Coproporphyrinogen III + 2 S-Adenosyl-L-methionine <=> Protoporphyrinogen IX + 2 CO2 + 2 L-Methionine + 2 5'-Deoxyadenosine (R06895, EC 1.3.98.3). Catalysed by oxygen-independent coproporphyrinogen III oxidase: APA42C_25630.
Step 9: Protoporphyrinogen IX => Protoporphyrin. Protoporphyrinogen IX + 3 Acceptor <=> Protoporphyrin + 3 Reduced acceptor (R12605, EC 1.3.99.-). Catalysed by protoporphyrinogen IX oxidase: APA42C_26770.
Step 10: Protoporphyrin => Heme. Protoporphyrin + Fe2+ <=> Heme + 2 H+ (R00310, EC 4.98.1.1). Catalysed by protoporphyrin/coproporphyrin ferrochelatase: APA42C_25420.

Further reactions:
* Coproporphyrin III => Fe-coproporphyrin III. Fe-coproporphyrin III + 2 H+ <=> Coproporphyrin III + Fe2+ (R11329, EC 4.99.1.9). Catalysed by protoporphyrin/coproporphyrin ferrochelatase: APA42C_25420.
* Glycine => 5-Aminolevulinate. Succinyl-CoA + Glycine <=> 5-Aminolevulinate + CoA + CO2 (R00830, EC 2.3.1.37). Catalysed by 5-aminolevulinate synthase: APA42C_00410.
* Sirohydrochlorin => Siroheme. Siroheme + 2 H+ <=> Fe2+ + Sirohydrochlorin (R02864, EC 4.99.1.4). Catalysed by uroporphyrin-III C-methyltransferase / precorrin-2 dehydrogenase / sirohydrochlorin ferrochelatase: APA42C_21940.
* Cob(I)yrinate a,c diamide => Adenosyl cobyrinate a,c diamide. Cob(I)yrinate a,c diamide + ATP <=> Adenosyl cobyrinate a,c diamide + Triphosphate (R05220, EC 2.5.1.17). Catalysed by cob(I)alamin adenosyltransferase: APA42C_07140; cob(I)alamin adenosyltransferase: cobOP.
* Uroporphyrinogen I => Coproporphyrinogen I. Uroporphyrinogen I <=> Coproporphyrinogen I + 4 CO2 (R04972, EC 4.1.1.37). Catalysed by uroporphyrinogen decarboxylase: APA42C_26790.
* Fe2+ => Fe3+. Oxygen + 4 Fe2+ + 4 H+ <=> 4 Fe3+ + 2 H2O (R00078, EC 1.16.3.1). Catalysed by bacterioferritin: APA42C_23530.
* Heme => Heme O. Heme + H2O + trans,trans-Farnesyl diphosphate <=> Heme O + Diphosphate (R07411, EC 2.5.1.141). Catalysed by heme o synthase: APA42C_16820.
* Heme O => Heme A. Heme O + H2O + 2 Acceptor <=> Heme A + 2 Reduced acceptor (R07412, EC 1.17.99.9). Catalysed by heme a synthase: APA42C_00780.
* Cob(I)alamin => Cobamide coenzyme. ATP + Cob(I)alamin <=> Triphosphate + Cobamide coenzyme (R01492, EC 2.5.1.17). Catalysed by cob(I)alamin adenosyltransferase: APA42C_07140; cob(I)alamin adenosyltransferase: cobOP.
* Cobinamide => Adenosyl cobinamide. ATP + Cobinamide <=> Triphosphate + Adenosyl cobinamide (R07268, EC 2.5.1.17). Catalysed by cob(I)alamin adenosyltransferase: APA42C_07140; cob(I)alamin adenosyltransferase: cobOP.

Modules complete in this genome:
* Cobalamin biosynthesis, cobyrinate a,c-diamide => cobalamin (M00122)
